Lysine biosynthesis in Gardnerella vaginalis
Subsystem of 2702.422 (emmamglass/bacterialvaginosis_interactions), a genome-scale metabolic model of Gardnerella vaginalis. It holds 3 reactions and 5 genes.
The model file names no subsystems; reactions are grouped by the subsystem or pathway that their identifiers have in BiGG, VMH, KEGG or MetaCyc, so a group may be only a fragment of its pathway.
Gene identifiers with a prefix, such as bad:BAD_1085, appear to be sequence matches in KEGG and can belong to other species.

1. Udp-N-Acetylmuramoyl-L-Alanyl-D-Glutamate:(L)-Meso-2,6-Diaminoheptanedioate Gamma-Ligase (Adp-Forming), EC 6.3.2.13
   meso-2,6-Diaminopimelate + ATP + UDP-N-acetylmuramoyl-L-alanyl-D-glutamate => UDP-N-acetylmuramoyl-L-alanyl-D-gamma-glutamyl-meso-2-6-diaminopimelate + ADP + Phosphate + H+  (cytosol)
   Genes: bad:BAD_1085 or sanw:G7063_06460

2. UDP-N-acetylmuramoyl-L-alanyl-D-glutamyl-meso-2,6-diaminopimeloyl-D-alanyl-D-alanine synthetase, EC 6.3.2.10, 6.3.2.15
   Ala-Ala + UDP-N-acetylmuramoyl-L-alanyl-D-gamma-glutamyl-meso-2-6-diaminopimelate + ATP <=> UDP-N-acetylmuramoyl-L-alanyl-D-glutamyl-6-carboxy-L-lysyl-D-alanyl- D-alanine + ADP + Phosphate + H+  (cytosol)
   Genes: gvh:HMPREF9231_1087 or slac:SKTS_14590

3. N-Succinyl-LL-2,6-diaminoheptanedioate amidohydrolase, EC 3.5.1.18
   N-Succinyl-L-2,6-diaminopimelate + H2O <=> LL-2,6-Diaminopimelate + Succinate  (cytosol)
   Genes: sgo:SGO_0459

Genes: gvh:HMPREF9231_1087, slac:SKTS_14590, bad:BAD_1085, sanw:G7063_06460, sgo:SGO_0459